One subsystem of AGORA2 Myroides odoratimimus CCUG 12700, a genome-scale metabolic model of Myroides odoratimimus CCUG 12700, version 2.01: 4 reactions and 4 genes.
Reactions are grouped by the subsystem they have in other AGORA2 strains.

- 6,7-dihydrobiopterin + H+ + NADH -> NAD+ + 5,6,7,8-tetrahydrobiopterin in the cytoplasm. 6, 7-Dihydropteridine Reductase (EC 1.5.1.34), encoded by HMPREF9713_RS02690 or HMPREF9713_RS07575. MetaNetX MNXR97436.
- GTP + H2O -> 7,8-dihydroneopterin 3-triphosphate(4-) + Formate + H+ in the cytoplasm. GTP Cyclohydrolase I (EC 3.5.4.16), encoded by HMPREF9713_RS07250. Rhea 17476; KEGG R00424; MetaNetX MNXR100453.
- 7,8-dihydroneopterin 3-triphosphate(4-) -> 6-pyruvoyl-5,6,7,8-tetrahydropterin + triphosphate(5-) in the cytoplasm. 6-Pyruvoyltetrahydropterin Synthase (EC 4.2.3.12), encoded by HMPREF9713_RS17405. Rhea 22051; KEGG R04286; MetaNetX MNXR103331.
- 6,7-dihydrobiopterin + H+ + NADPH -> NADP+ + 5,6,7,8-tetrahydrobiopterin in the cytoplasm. NADPH:6, 7-Dihydropteridine Oxidoreductase Ec:1.5.1.34, encoded by HMPREF9713_RS02690 or HMPREF9713_RS07575. MetaNetX MNXR105334.

Genes: HMPREF9713_RS02690, HMPREF9713_RS07575, HMPREF9713_RS07250, HMPREF9713_RS17405

Subsystem: Tetrahydrobiopterin metabolism